Arabidopsis (sysbiolux/ISB705MetabolicNetworkModeling): Lysine biosynthesis
Organism: Arabidopsis thaliana
8 reactions and 5 genes.
The model file names no subsystems; reactions are grouped by the subsystem or pathway that their identifiers have in BiGG, VMH, KEGG or MetaCyc, so a group may be only a fragment of its pathway.

1. meso-2,6-diaminoheptanedioate carboxy-lyase (L-lysine-forming)
   meso-2,6-Diaminoheptanedioate => H+ + CO2 + L-Lysine  (cytoplasm)
   Genes: AT3G14390 or AT5G11880

2. LL-2,6-Diaminoheptanedioate 2-epimerase
   meso-2,6-Diaminoheptanedioate <=> LL-2,6-Diaminoheptanedioate  (cytoplasm)
   Genes: AT3G53580

3. LL-2,6-diaminoheptanedioate:2-oxoglutarate aminotransferase
   H2O + 3 H+ + L-Glutamate + 2,3,4,5-Tetrahydrodipicolinate <=> 2-Oxoglutarate + LL-2,6-Diaminoheptanedioate  (cytoplasm)
   Genes: AGD2 [AT4G33680]

4. 2,3,4,5-Tetrahydrodipicolinate:NAD+ oxidoreductase
   H+ + NADH + L-2,3-Dihydrodipicolinate => NAD+ + 2,3,4,5-Tetrahydrodipicolinate  (cytoplasm)
   Genes: CRR1 [AT5G52100]

5. Succinyl-CoA:2,3,4,5-tetrahydropyridine-2,6-dicarboxylate
   H2O + Succinyl-CoA + 2,3,4,5-Tetrahydrodipicolinate => CoA + N-Succinyl-2-L-amino-6-oxoheptanedioate  (cytoplasm)

6. N-Succinyl-L-2,6-diaminoheptanedioate:2-oxoglutarate
   L-Glutamate + N-Succinyl-2-L-amino-6-oxoheptanedioate => 2-Oxoglutarate + N-Succinyl-LL-2,6-diaminoheptanedioate  (cytoplasm)

7. N-Succinyl-LL-2,6-diaminoheptanedioate amidohydrolase
   H2O + N-Succinyl-LL-2,6-diaminoheptanedioate => Succinate + LL-2,6-Diaminoheptanedioate  (cytoplasm)

8. 2,3,4,5-Tetrahydrodipicolinate:NADP+ oxidoreductase
   H+ + NADPH + L-2,3-Dihydrodipicolinate => NADP+ + 2,3,4,5-Tetrahydrodipicolinate  (cytoplasm)
   Genes: CRR1 [AT5G52100]